AGORA2 Escherichia coli O104 H4 str Ec11 9990: Heme synthesis
Organism: Escherichia coli O104 H4 str Ec11 9990
9 reactions and 10 genes.

reaction | equation | compartment | EC | gene rule | PMID
FCLTc: Ferrochelatase, Cytosol | Fe2+ + Protoporphyrin → 2 H+ + Protoheme | cytosol | - | AK816_RS22310 | -
HEMEOS: Heme O synthase | Farnesyl diphosphate + H2O + Protoheme → Heme O + Diphosphate | cytosol | 2.5.1.- | AK816_RS22070 | -
G1SAT: glutamate-1-semialdehyde aminotransferase | L-Glutamate 1-semialdehyde ⇌ 5-Amino-4-oxopentanoate | cytosol | 5.4.3.8 | AK816_RS20560 | -
PPBNGS: Porphobilinogen Synthase | 2 5-Amino-4-oxopentanoate → 2 H2O + H+ + Porphobilinogen | cytosol | 4.2.1.24 | AK816_RS21765 | -
HMBS: Hydroxymethylbilane Synthase | H2O + 4 Porphobilinogen → Hydroxymethylbilane + 4 Ammonium | cytosol | 2.5.1.61, 4.3.1.8 | AK816_RS16290 | -
UPP3S: Uroporphyrinogen-Iii Synthase | Hydroxymethylbilane → H2O + Uroporphyrinogen III | cytosol | 4.2.1.75 | AK816_RS16285 or (AK816_RS21605 or WP_001275861.1) | -
UPPDC1: Uroporphyrinogen Decarboxylase (Uroporphyrinogen Iii) | 4 H+ + Uroporphyrinogen III → 4 CO2 + Coproporphyrinogen III | cytosol | 4.1.1.37 | AK816_RS17360 | -
CPPPGO: Coproporphyrinogen Oxidase (O2 Required) | Coproporphyrinogen III + 2 H+ + O2 → 2 CO2 + 2 H2O + Protoporphyrinogen IX | cytosol | 1.3.3.3 | AK816_RS08485 | -
UPPDC2b: uroporphyrinogen decarboxylase (uroporphyrinogen I) | UroporphyrinogenI + 4 H+ → 4 CO2 + Coproporphyrinogen I | cytosol | 4.1.1.37 | AK816_RS17360 | -

Genes: AK816_RS08485, AK816_RS22310, AK816_RS20560, AK816_RS22070, AK816_RS16290, AK816_RS21765, AK816_RS16285, AK816_RS21605, WP_001275861.1, AK816_RS17360